pair7_40-310GAP (csiro/PLUM): Purine and Pyrimidine Biosynthesis
Organism: Pseudomonas aeruginosa PAO1
18 reactions and 25 genes.
The model file names no subsystems; reactions are grouped by the subsystem or pathway that their identifiers have in BiGG, VMH, KEGG or MetaCyc, so a group may be only a fragment of its pathway.

1. adenylsuccinate lyase, EC 4.3.2.2
   N6-(1,2-Dicarboxyethyl)-AMP <-> AMP + Fumarate  (cytosol)
   Genes: PA3517 or PA3516 or purB [PA2629]

2. adenylosuccinate lyase, EC 4.3.2.2
   (S)-2-[5-Amino-1-(5-phospho-D-ribosyl)imidazole-4-carboxamido]succinate <-> 5-Amino-1-(5-Phospho-D-ribosyl)imidazole-4-carboxamide + Fumarate  (cytosol)
   Genes: purB [PA2629]

3. phosphoribosylaminoimidazole carboxylase (mutase rxn), EC 5.4.99.18
   5-amino-1-(5-phospho-D-ribosyl)imidazole-4-carboxylate <-> 5-phosphoribosyl-5-carboxyaminoimidazole  (cytosol)
   Genes: purE [PA5426]

4. aspartate carbamoyltransferase, EC 2.1.3.2
   L-Aspartate + Carbamoyl phosphate -> N-Carbamoyl-L-aspartate + H+ + Phosphate  (cytosol)
   Genes: pyrB [PA0402]

5. dihydroorotase, EC 3.5.2.3
   (S)-Dihydroorotate + H2O <-> N-Carbamoyl-L-aspartate + H+  (cytosol)
   Genes: pyrC [PA3527]

6. CTP synthase (glutamine), EC 6.3.4.2
   ATP + L-Glutamine + H2O + UTP -> ADP + CTP + L-Glutamate + 2 H+ + Phosphate  (cytosol)
   Genes: pyrG [PA3637]

7. dihydoorotic acid dehydrogenase (quinone8)
   (S)-Dihydroorotate + Ubiquinone-8 -> Orotate + Ubiquinol-8  (cytosol)
   Genes: pyrD [PA3050]

8. orotate phosphoribosyltransferase, EC 2.4.2.10
   Orotidine 5'-phosphate + Diphosphate <-> Orotate + 5-Phospho-alpha-D-ribose 1-diphosphate  (cytosol)
   Genes: pyrE [PA5331]

9. glutamine phosphoribosyldiphosphate amidotransferase, EC 2.4.2.14
   L-Glutamine + H2O + 5-Phospho-alpha-D-ribose 1-diphosphate -> L-Glutamate + Diphosphate + 5-Phospho-beta-D-ribosylamine  (cytosol)
   Genes: purF [PA3108]

10. phosphoribosylglycinamide synthase, EC 6.3.4.13
   ATP + Glycine + 5-Phospho-beta-D-ribosylamine <-> ADP + N1-(5-Phospho-D-ribosyl)glycinamide + H+ + Phosphate  (cytosol)
   Genes: purD [PA4855]

11. Phosphoribosylglycinamide formyltransferase 2, EC 2.1.2, 2.1.2.-
   ATP + Formate + N1-(5-Phospho-D-ribosyl)glycinamide -> ADP + N2-Formyl-N1-(5-phospho-D-ribosyl)glycinamide + H+ + Phosphate  (cytosol)
   Genes: purT [PA3751] or ackA [PA0836]

12. phosphoribosylformylglycinamidine synthase, EC 6.3.5.3
   ATP + N2-Formyl-N1-(5-phospho-D-ribosyl)glycinamide + L-Glutamine + H2O -> ADP + 2-(Formamido)-N1-(5-phospho-D-ribosyl)acetamidine + L-Glutamate + 2 H+ + Phosphate  (cytosol)
   Genes: purL [PA3763]

13. phosphoribosylaminoimidazole synthetase, EC 6.3.3.1
   ATP + 2-(Formamido)-N1-(5-phospho-D-ribosyl)acetamidine -> ADP + 5-amino-1-(5-phospho-D-ribosyl)imidazole + H+ + Phosphate  (cytosol)
   Genes: purM [PA0945]

14. IMP cyclohydrolase, EC 2.1.2.3, 3.5.4.10
   H2O + IMP <-> 5-Formamido-1-(5-phospho-D-ribosyl)imidazole-4-carboxamide  (cytosol)
   Genes: purH [PA4854]

15. IMP dehydrogenase, EC 1.1.1.205
   H2O + IMP + NAD+ -> H+ + NADH + Xanthosine 5'-phosphate  (cytosol)
   Genes: guaB [PA3770]

16. GMP synthase (glutamine-hydrolysing), EC 6.3.5.2
   ATP + L-Glutamine + H2O + Xanthosine 5'-phosphate -> AMP + L-Glutamate + GMP + 2 H+ + Diphosphate  (cytosol)
   Genes: PA1742 or guaA [PA3769]

17. orotidine-5'-phosphate decarboxylase, EC 4.1.1.23
   H+ + Orotidine 5'-phosphate -> CO2 + UMP  (cytosol)
   Genes: pyrF [PA2876]

18. yUMP synthetase
   alpha-D-Ribose 5-phosphate + Uracil <-> H2O + Pseudouridine 5'-phosphate  (cytosol)
   Genes: truB [PA4742] or rluC [PA2975] or rluA [PA3246] or truA [PA3114] or rluD [PA4544]

Genes: PA3517, PA3516, purB, purE, pyrB, pyrG, pyrD, pyrC, purT, ackA, purF, PA1742, guaA, purH, guaB, pyrF, pyrE, purD, purM, purL, truB, rluC, rluA, truA, rluD